Path2Models BMID000000141150: Pyruvate metabolism
Organism: Candidatus Nitrospira defluvii
36 reactions and 77 genes.
The model assigns no subsystems; reactions are grouped by the KEGG pathway of their KEGG reaction, so a group may be only a fragment of its pathway. Arrows are two-way because the pipeline did not curate directions.

- CoA + acetoacetyl-CoA(4-) ⇌ 2 acetyl-CoA(4-) in the intracellular. Acetyl-CoA:acetyl-CoA C-acetyltransferase (EC 2.3.1.16, 2.3.1.9), encoded by NIDE3104 or NIDE3116.
- dihydrolipoylprotein + acetyl-CoA(4-) ⇌ CoA + [Dihydrolipoyllysine-residue acetyltransferase] S-acetyldihydrolipoyllysine in the intracellular. acetyl-CoA:enzyme N6-(dihydrolipoyl)lysine S-acetyltransferase (EC 2.3.1.12), encoded by NIDE3854 or NIDE3951 or NIDE2727 or NIDE3113 or NIDE3852 or NIDE3853 or NIDE3952 or NIDE3953 or NIDE0823 or NIDE0824 or NIDE0827 or NIDE0969 or NIDE0970 or NIDE0971 or NIDE1465 or NIDE3873 or NIDE3874 or NIDE3875.
- H(+) + [Dihydrolipoyllysine-residue acetyltransferase] S-acetyldihydrolipoyllysine + Thiamine diphosphate ⇌ 2-Hydroxyethyl-ThPP + Enzyme N6-(lipoyl)lysine in the intracellular. R03270 (EC 1.2.4.1), encoded by NIDE3113 or NIDE3852 or NIDE3853 or NIDE3952 or NIDE3953 or NIDE2727 or NIDE3854 or NIDE3951 or NIDE0823 or NIDE0824 or NIDE0827 or NIDE0969 or NIDE0970 or NIDE0971 or NIDE1465 or NIDE3873 or NIDE3874 or NIDE3875.
- H(+) + H(+) + pyruvate + Thiamine diphosphate ⇌ CO(2) + 2-Hydroxyethyl-ThPP in the intracellular. pyruvate:thiamin diphosphate acetaldehydetransferase (decarboxylating) (EC 1.2.4.1, 2.2.1.6, 4.1.1.1), encoded by NIDE3113 or NIDE3852 or NIDE3853 or NIDE3952 or NIDE3953 or NIDE0997 or NIDE0998 or NIDE2332 or NIDE2727 or NIDE3854 or NIDE3951 or NIDE0823 or NIDE0824 or NIDE0827 or NIDE0969 or NIDE0970 or NIDE0971 or NIDE1465 or NIDE3873 or NIDE3874 or NIDE3875 or MetaCyc_GI4U_3779_MONOMER or MetaCyc_GI4U_3780_MONOMER or MetaCyc_GI4U_3876_MONOMER or MetaCyc_GI4U_3877_MONOMER.
- H(+) + CO(2) + reduced ferredoxin + acetyl-CoA(4-) ⇌ CoA + oxidized ferredoxin + pyruvate in the intracellular. pyruvate:ferredoxin 2-oxidoreductase (CoA-acetylating) (EC 1.2.7.-, 1.2.7.1), encoded by NIDE0823 or NIDE0824 or NIDE0827 or NIDE0969 or NIDE0970 or NIDE0971 or NIDE1465 or NIDE3873 or NIDE3874 or NIDE3875 or NIDE2727 or NIDE3113 or NIDE3852 or NIDE3853 or NIDE3854 or NIDE3951 or NIDE3952 or NIDE3953 or MetaCyc_GI4U_954_MONOMER or MetaCyc_GI4U_955_MONOMER or MetaCyc_GI4U_956_MONOMER or MetaCyc_GI4U_957_MONOMER or MetaCyc_GI4U_958_MONOMER.
- pyruvate + ATP ⇌ H(+) + ADP + phosphoenolpyruvate in the intracellular. ATP:pyruvate 2-O-phosphotransferase (EC 2.7.1.40), encoded by NIDE2807 or NIDE4286 or NIDE2730 or NIDE0497 or MetaCyc_GI4U_2760_MONOMER or MetaCyc_GI4U_4209_MONOMER.
- pyruvate + ATP + phosphate ⇌ H(+) + diphosphate(3-) + AMP + phosphoenolpyruvate in the intracellular. ATP:pyruvate,phosphate phosphotransferase (EC 2.7.9.1), encoded by NIDE1634 or MetaCyc_GI4U_1606_MONOMER.
- H2O + pyruvate + ATP ⇌ 2 H(+) + AMP + phosphoenolpyruvate + phosphate in the intracellular. ATP:pyruvate,water phosphotransferase (EC 2.7.9.2), encoded by NIDE0497 or NIDE2807 or NIDE4286 or MetaCyc_GI4U_493_MONOMER.
- pyruvate + ribonucleoside triphosphate ⇌ ribonucleoside diphosphate + phosphoenolpyruvate in the intracellular. NTP:pyruvate O2-phosphotransferase (EC 2.7.1.40), encoded by NIDE2807 or NIDE4286 or NIDE0497.
- CO(2) + ADP + phosphoenolpyruvate ⇌ ATP + oxaloacetate in the intracellular. ATP:oxaloacetate carboxy-lyase (transphosphorylating;phosphoenolpyruvate-forming) (EC 4.1.1.49), no gene assigned.
- H(+) + NADH(2-) + oxaloacetate ⇌ NAD(+) + (S)-malate in the intracellular. (S)-malate:NAD+ oxidoreductase (EC 1.1.1.299, 1.1.1.37, 1.1.1.38), encoded by NIDE3562 or MetaCyc_GI4U_3500_MONOMER.
- H2O + fumarate(2-) ⇌ (S)-malate in the intracellular. (S)-malate hydro-lyase (fumarate-forming) (EC 4.2.1.2), encoded by NIDE2454 or MetaCyc_GI4U_2410_MONOMER.
- NAD(+) + (S)-malate ⇌ NADH(2-) + CO(2) + pyruvate in the intracellular. (S)-malate:NAD+ oxidoreductase (decarboxylating) (EC 1.1.1.38, 1.1.1.39, 1.1.1.40, 4.1.1.3), encoded by NIDE2442 or NIDE3846 or MetaCyc_GI4U_2398_MONOMER or MetaCyc_GI4U_3773_MONOMER.
- H(+) + oxaloacetate ⇌ CO(2) + pyruvate in the intracellular. oxaloacetate carboxy-lyase (pyruvate-forming) (EC 1.1.1.38, 1.1.1.40, 4.1.1.-, 4.1.1.3), encoded by NIDE1204 or NIDE1205.
- CO(2) + pyruvate + NADPH ⇌ NADP(+) + (S)-malate in the intracellular. (S)-Malate:NADP+ oxidoreductase(oxaloacetate-decarboxylating) (EC 1.1.1.38, 1.1.1.39, 1.1.1.40, 4.1.1.3), encoded by MetaCyc_GI4U_3773_MONOMER.
- H(+) + oxaloacetate + NADPH ⇌ NADP(+) + (S)-malate in the intracellular. (S)-malate:NADP+ oxidoreductase (EC 1.1.1.299, 1.1.1.82), encoded by NIDE3562.
- H2O + NADP(+) + acetaldehyde ⇌ 2 H(+) + acetate + NADPH in the intracellular. Acetaldehyde:NADP+ oxidoreductase (EC 1.2.1.3, 1.2.1.4, 1.2.1.5), encoded by NIDE4062.
- H2O + acetaldehyde + NAD(+) ⇌ 2 H(+) + NADH(2-) + acetate in the intracellular. Acetaldehyde:NAD+ oxidoreductase (EC 1.17.1.4, 1.2.1.18, 1.2.1.19, 1.2.1.21, 1.2.1.22, 1.2.1.24, 1.2.1.28, 1.2.1.3, 1.2.1.31, 1.2.1.32, 1.2.1.36, 1.2.1.39, 1.2.1.41, 1.2.1.46, 1.2.1.47, 1.2.1.48, 1.2.1.5, 1.2.1.69, 1.2.1.8, 1.5.1.12), encoded by NIDE4062.
- acetyl phosphate(2-) + ADP ⇌ acetate + ATP in the intracellular. ATP:acetate phosphotransferase (EC 2.7.2.1, 2.7.2.15), encoded by NIDE3516 or MetaCyc_GI4U_3453_MONOMER.
- H(+) + acetate + ATP ⇌ diphosphate(3-) + acetyl AMP in the intracellular. ATP:acetate adenylyltransferase (EC 6.2.1.1), encoded by NIDE1643 or NIDE3851.
- H(+) + AMP + acetyl-CoA(4-) ⇌ CoA + acetyl AMP in the intracellular. acetyl adenylate:CoA acetyltransferase (EC 6.2.1.1), encoded by NIDE1643 or NIDE3851.
- acetyl phosphate(2-) + phosphate ⇌ diphosphate(3-) + acetate in the intracellular. diphosphate:acetate phosphotransferase (EC 2.7.2.12), encoded by NIDE3516.
- H2O + acetyl phosphate(2-) ⇌ H(+) + acetate + phosphate in the intracellular. Acetyl phosphate phosphohydrolase (EC 3.6.1.7), encoded by NIDE1245.
- CoA + acetate + ATP ⇌ acetyl-CoA(4-) + ADP + phosphate in the intracellular. Acetate:CoA ligase (ADP-forming) (EC 6.2.1.13), encoded by NIDE1643 or NIDE3851 or MetaCyc_GI4U_3793_MONOMER.
- H2O + acetyl-CoA(4-) + 3-methyl-2-oxobutanoate ⇌ H(+) + CoA + (2S)-2-isopropylmalate(2-) in the intracellular. acetyl-CoA:3-methyl-2-oxobutanoate C-acetyltransferase (thioester-hydrolysing, carboxymethyl-forming) (EC 2.3.3.13, 4.1.3.12), encoded by NIDE1002 or NIDE4110 or MetaCyc_GI4U_4039_MONOMER or MetaCyc_GI4U_989_MONOMER.
- H(+) + malonyl-CoA(5-) + ADP + phosphate ⇌ acetyl-CoA(4-) + ATP + bicarbonate in the intracellular. Acetyl-CoA:carbon-dioxide ligase (ADP-forming) (EC 6.4.1.2), encoded by NIDE1577 or NIDE2468 or NIDE2469 or NIDE2583.
- pyruvate + ATP + bicarbonate ⇌ H(+) + oxaloacetate + ADP + phosphate in the intracellular. Pyruvate:carbon-dioxide ligase (ADP-forming) (EC 6.4.1.1), encoded by NIDE1204 or NIDE1205 or MetaCyc_GI4U_1186_MONOMER or MetaCyc_GI4U_1187_MONOMER.
- CoA + pyruvate ⇌ acetyl-CoA(4-) + formate in the intracellular. Acetyl-CoA:formate C-acetyltransferase (EC 1.97.1.4, 2.3.1.54), encoded by NIDE0823 or NIDE0824 or NIDE0827 or NIDE0969 or NIDE0970 or NIDE0971 or NIDE1465 or NIDE2727 or NIDE3113 or NIDE3852 or NIDE3853 or NIDE3854 or NIDE3873 or NIDE3874 or NIDE3875 or NIDE3951 or NIDE3952 or NIDE3953.
- CoA + acetyl phosphate(2-) ⇌ acetyl-CoA(4-) + phosphate in the intracellular. acetyl-CoA:phosphate acetyltransferase (EC 2.3.1.8), no gene assigned.
- H(+) + NADH(2-) + acetyl-CoA(4-) ⇌ CoA + acetaldehyde + NAD(+) in the intracellular. acetaldehyde:NAD+ oxidoreductase (CoA-acetylating) (EC 1.2.1.10), no gene assigned.
- H(+) + NADH(2-) + Enzyme N6-(lipoyl)lysine ⇌ dihydrolipoylprotein + NAD(+) in the intracellular. enzyme N6-(dihydrolipoyl)lysine:NAD+ oxidoreductase (EC 1.8.1.4), encoded by NIDE2727 or NIDE3115 or NIDE3114 or NIDE3113 or NIDE3852 or NIDE3853 or NIDE3854 or NIDE3951 or NIDE3952 or NIDE3953 or NIDE0823 or NIDE0824 or NIDE0827 or NIDE0969 or NIDE0970 or NIDE0971 or NIDE1465 or NIDE3873 or NIDE3874 or NIDE3875.
- H(+) + NADH(2-) + pyruvate ⇌ (S)-lactate + NAD(+) in the intracellular. (S)-Lactate:NAD+ oxidoreductase (EC 1.1.1.27), encoded by MetaCyc_GI4U_3500_MONOMER.
- H(+) + NADH(2-) + pyruvate ⇌ (R)-lactate + NAD(+) in the intracellular. (R)-Lactate:NAD+ oxidoreductase (EC 1.1.1.28), encoded by MetaCyc_GI4U_3380_MONOMER.
- H(+) + (R)-lactate + glutathione ⇌ (R)-S-lactoylglutathionate(1-) + H2O in the intracellular. (R)-S-Lactoylglutathione hydrolase (EC 3.1.2.6), no gene assigned.
- methylglyoxal + glutathione ⇌ (R)-S-lactoylglutathionate(1-) in the intracellular. (R)-S-Lactoylglutathione methylglyoxal-lyase (isomerizing) (EC 4.4.1.5), encoded by NIDE0597 or MetaCyc_GI4U_591_MONOMER or MetaCyc_GI4U_3423_MONOMER.
- succinate(2-) + Ubiquinone ⇌ Ubiquinol + fumarate(2-) in the intracellular. Succinate:ubiquinone oxidoreductase (EC 1.3.5.1), encoded by NIDE0310 or NIDE0839 or NIDE2517.

Genes: NIDE4062, NIDE3113, NIDE3852, NIDE3853, NIDE3952, NIDE3953, NIDE0997, NIDE0998, NIDE2332, NIDE2727, NIDE3854, NIDE3951, NIDE0823, NIDE0824, NIDE0827, NIDE0969, NIDE0970, NIDE0971, NIDE1465, NIDE3873, NIDE3874, NIDE3875, MetaCyc_GI4U_3779_MONOMER, MetaCyc_GI4U_3780_MONOMER, MetaCyc_GI4U_3876_MONOMER, MetaCyc_GI4U_3877_MONOMER, NIDE2807, NIDE4286, NIDE2730, NIDE0497, MetaCyc_GI4U_2760_MONOMER, MetaCyc_GI4U_4209_MONOMER, NIDE3115, NIDE3114, MetaCyc_GI4U_954_MONOMER, MetaCyc_GI4U_955_MONOMER, MetaCyc_GI4U_956_MONOMER, MetaCyc_GI4U_957_MONOMER, MetaCyc_GI4U_958_MONOMER, NIDE2454, MetaCyc_GI4U_2410_MONOMER, NIDE3562, MetaCyc_GI4U_3500_MONOMER, NIDE1204, NIDE1205, MetaCyc_GI4U_1186_MONOMER, MetaCyc_GI4U_1187_MONOMER, NIDE3104, NIDE3116, NIDE1002, NIDE4110, MetaCyc_GI4U_4039_MONOMER, MetaCyc_GI4U_989_MONOMER, NIDE3516, MetaCyc_GI4U_3453_MONOMER, NIDE1634, MetaCyc_GI4U_1606_MONOMER, MetaCyc_GI4U_493_MONOMER, NIDE0597, MetaCyc_GI4U_591_MONOMER, MetaCyc_GI4U_3423_MONOMER, NIDE2442, NIDE3846, MetaCyc_GI4U_2398_MONOMER, MetaCyc_GI4U_3773_MONOMER, NIDE1643, NIDE3851, NIDE1577, NIDE2468, NIDE2469, NIDE2583, NIDE1245, MetaCyc_GI4U_3793_MONOMER, NIDE0310, NIDE0839, NIDE2517, MetaCyc_GI4U_3380_MONOMER